One subsystem of bin.4.permissive (franciscozorrilla/metaGEM), a genome-scale metabolic model of an organism or community that the file does not name: 19 reactions and 12 genes.
The model file names no subsystems; reactions are grouped by the subsystem or pathway that their identifiers have in BiGG, VMH, KEGG or MetaCyc, so a group may be only a fragment of its pathway.

- ADP [cytosol] + Phosphate [cytosol] + 4 H+ [periplasm] => ATP [cytosol] + 3 H+ [cytosol] + H2O [cytosol]. ATP synthase (four protons for one ATP) (periplasm) (EC 3.6.3.14), encoded by NODE_226_length_3271_cov_2_409826.
- ATP [cytosol] + H2O [cytosol] + Calcium [extracellular space] => ADP [cytosol] + Calcium [cytosol] + H+ [cytosol] + Phosphate [cytosol]. Calcium transport via ABC system (EC 3.6.3.8), encoded by NODE_210_length_3425_cov_2_016617.
- 2 H+ [cytosol] + H2 [cytosol] + Ubiquinone-8 [cytosol] => Ubiquinol-8 [cytosol] + 2 H+ [extracellular space]. Hydrogenase (ubiquinone-8: 2 protons), encoded by (NODE_215_length_3333_cov_2_346553 and NODE_492_length_1513_cov_2_415638) or (NODE_215_length_3333_cov_2_346553 and NODE_663_length_616_cov_2_727273).
- 2 H+ [cytosol] + H2 [cytosol] + Ubiquinone-8 [cytosol] => Ubiquinol-8 [cytosol] + 2 H+ [periplasm]. Hydrogenase (ubiquinone-8: 2 protons) (periplasm), encoded by NODE_215_length_3333_cov_2_346553 or (NODE_215_length_3333_cov_2_346553 and NODE_492_length_1513_cov_2_415638) or (NODE_215_length_3333_cov_2_346553 and NODE_663_length_616_cov_2_727273).
- 2-Demethylmenaquinone 8 [cytosol] + 2 H+ [cytosol] + H2 [cytosol] => 2-Demethylmenaquinol 8 [cytosol] + 2 H+ [extracellular space]. Hydrogenase (Demethylmenaquinone-8: 2 protons) (EC 1.18.99.1), encoded by (NODE_215_length_3333_cov_2_346553 and NODE_492_length_1513_cov_2_415638) or (NODE_215_length_3333_cov_2_346553 and NODE_663_length_616_cov_2_727273).
- 2-Demethylmenaquinone 8 [cytosol] + 2 H+ [cytosol] + H2 [cytosol] => 2-Demethylmenaquinol 8 [cytosol] + 2 H+ [periplasm]. Hydrogenase (Demethylmenaquinone-8: 2 protons) (periplasm) (EC 1.18.99.1), encoded by NODE_215_length_3333_cov_2_346553 or (NODE_215_length_3333_cov_2_346553 and NODE_492_length_1513_cov_2_415638) or (NODE_215_length_3333_cov_2_346553 and NODE_663_length_616_cov_2_727273).
- 4 H+ [cytosol] + NADH [cytosol] + Ubiquinone-8 [cytosol] => NAD+ [cytosol] + Ubiquinol-8 [cytosol] + 3 H+ [extracellular space]. NADH dehydrogenase (ubiquinone-8 & 3 protons) (EC 1.6.5.3), encoded by NODE_135_length_4376_cov_2_230502 and NODE_311_length_2675_cov_2_974046 and NODE_501_length_1459_cov_1_132479.
- 4 H+ [cytosol] + NADH [cytosol] + Ubiquinone-8 [cytosol] => NAD+ [cytosol] + Ubiquinol-8 [cytosol] + 3 H+ [periplasm]. NADH dehydrogenase (ubiquinone-8 & 3 protons) (periplasm) (EC 1.6.5.3), encoded by (NODE_311_length_2675_cov_2_974046 and NODE_501_length_1459_cov_1_132479) or (NODE_135_length_4376_cov_2_230502 and NODE_311_length_2675_cov_2_974046 and NODE_501_length_1459_cov_1_132479).
- 2-Demethylmenaquinone 8 [cytosol] + 4 H+ [cytosol] + NADH [cytosol] => 2-Demethylmenaquinol 8 [cytosol] + NAD+ [cytosol] + 3 H+ [periplasm]. NADH dehydrogenase (demethylmenaquinone-8 & 3 protons) (periplasm) (EC 1.6.5.3), encoded by NODE_135_length_4376_cov_2_230502 and NODE_311_length_2675_cov_2_974046 and NODE_501_length_1459_cov_1_132479.
- H+ + NADH + Ubiquinone => NAD+ + Ubiquinol in the cytosol. NADH2r, encoded by NODE_135_length_4376_cov_2_230502 and NODE_501_length_1459_cov_1_132479.
- H+ + NADH + Ubiquinone-8 => NAD+ + Ubiquinol-8 in the cytosol. NADH dehydrogenase (ubiquinone-8 ), encoded by NODE_311_length_2675_cov_2_974046 or (NODE_135_length_4376_cov_2_230502 and NODE_501_length_1459_cov_1_132479).
- 2-Demethylmenaquinone 8 [cytosol] + 3.8 H+ [cytosol] + NADH [cytosol] => 2-Demethylmenaquinol 8 [cytosol] + NAD+ [cytosol] + 2.8 H+ [extracellular space]. NADH dehydrogenase (demethylmenaquinone-8 & 2.8 protons) (EC 1.6.5.3), encoded by NODE_135_length_4376_cov_2_230502 and NODE_311_length_2675_cov_2_974046 and NODE_501_length_1459_cov_1_132479.
- 2-Demethylmenaquinone 8 + H+ + NADH => 2-Demethylmenaquinol 8 + NAD+ in the cytosol. NADH dehydrogenase (demethylmenaquinone-8 & 0 protons), encoded by NODE_135_length_4376_cov_2_230502 and NODE_501_length_1459_cov_1_132479.
- H+ + NADPH + Oxidized thioredoxin => NADP+ + Reduced thioredoxin in the cytosol. Thioredoxin reductase (NADPH) (EC 1.8.1.9), encoded by NODE_287_length_2797_cov_2_251641.
- 2 H+ [cytosol] + Menaquinol 8 [cytosol] + 0.5 O2 [cytosol] => H2O [cytosol] + Menaquinone 8 [cytosol] + 2 H+ [periplasm]. Cytochrome oxidase bd (menaquinol-8: 2 protons) (periplasm), encoded by NODE_148_length_4228_cov_2_423916 and NODE_237_length_3160_cov_1_689533.
- 2 H+ [cytosol] + H2 [cytosol] + Menaquinone 8 [cytosol] => Menaquinol 8 [cytosol] + 2 H+ [periplasm]. Hydrogenase (menaquinone8: 2 protons) (periplasm), encoded by NODE_215_length_3333_cov_2_346553 or (NODE_215_length_3333_cov_2_346553 and NODE_492_length_1513_cov_2_415638) or (NODE_215_length_3333_cov_2_346553 and NODE_663_length_616_cov_2_727273).
- H+ + Menaquinone 8 + NADH => Menaquinol 8 + NAD+ in the cytosol. NADH dehydrogenase (menaquinone-8 & 0 protons), encoded by NODE_135_length_4376_cov_2_230502 and NODE_501_length_1459_cov_1_132479.
- 4 H+ [cytosol] + Menaquinone 8 [cytosol] + NADH [cytosol] => Menaquinol 8 [cytosol] + NAD+ [cytosol] + 3 H+ [periplasm]. NADH dehydrogenase (menaquinone-8 & 3 protons) (periplasm) (EC 1.6.5.3), encoded by (NODE_135_length_4376_cov_2_230502 and NODE_311_length_2675_cov_2_974046 and NODE_501_length_1459_cov_1_132479) or (NODE_135_length_4376_cov_2_230502 and NODE_220_length_3302_cov_2_198337 and NODE_311_length_2675_cov_2_974046 and NODE_501_length_1459_cov_1_132479).
- 3 H+ [cytosol] + Menaquinone 8 [cytosol] + NADH [cytosol] => Menaquinol 8 [cytosol] + NAD+ [cytosol] + 2 H+ [extracellular space]. NADH dehydrogenase (menaquinone-8 & 2 protons) (EC 1.6.5.3), encoded by NODE_135_length_4376_cov_2_230502 and NODE_311_length_2675_cov_2_974046 and NODE_501_length_1459_cov_1_132479.

Genes: NODE_226_length_3271_cov_2_409826, NODE_210_length_3425_cov_2_016617, NODE_148_length_4228_cov_2_423916, NODE_237_length_3160_cov_1_689533, NODE_215_length_3333_cov_2_346553, NODE_492_length_1513_cov_2_415638, NODE_663_length_616_cov_2_727273, NODE_135_length_4376_cov_2_230502, NODE_501_length_1459_cov_1_132479, NODE_311_length_2675_cov_2_974046, NODE_220_length_3302_cov_2_198337, NODE_287_length_2797_cov_2_251641

Subsystem: Oxidative Phosphorylation